# De Novo Triacylglycerol Biosynthesis TG(22:6(4Z,7Z,10Z,13Z,16Z,19Z)/20:5(5Z,8Z,11Z,14Z,17Z)/22:6(4Z,7Z,10Z,13Z,16Z,19Z)) (SMP0016173, PW017048)

Organism: Homo sapiens
Category: Metabolic

## Summary
A triglyceride (TG, triacylglycerol, TAG, or triacylglyceride) is an ester derived from glycerol and three fatty acids. Triglycerides are the main constituents of body fat in humans and other animals, as well as vegetable fat. They are also present in the blood to enable the bidirectional transference of adipose fat and blood glucose from the liver, and are a major component of human skin oils. (Wikipedia) De novo biosynthesis of triglycerides is also known as the phosphatidic acid pathway, and it is mainly associated with the liver and adipose tissue. All membrane-localized enzymes are coloured dark green in the image. First, dihydroxyacetone phosphate (or glycerone phosphate) from glycolysis is used by the cytosolic enzyme glycerol-3-phosphate dehydrogenase [NAD(+)] to synthesize sn-glycerol 3-phosphate. Second, the mitochondrial outer membrane enzyme glycerol-3-phosphate acyltransferase esterifies an acyl-group to the sn-1 position of sn-glycerol 3-phosphate to form 1-acyl-sn-glycerol 3-phosphate (lysophosphatidic acid or LPA). The next three steps are localized to the endoplasmic reticulum membrane. The enzyme 1-acyl-sn-glycerol-3-phosphate acyltransferase converts LPA into phosphatidic acid (1,2-diacyl-sn-glycerol 3-phosphate) by esterifying an acyl-group to the sn-2 position of the glycerol backbone. Next, magnesium-dependent phosphatidate phosphatase catalyzes the conversion of phosphatidic acid into diacylglycerol. Last, the enzyme diacylglycerol O-acyltransferase synthesizes triacylglycerol from diacylglycerol and a fatty acyl-CoA.

## Reactions
1. NADH + Dihydroxyacetone phosphate + Hydrogen Ion => NAD + Glycerol 3-phosphate; catalyst: Glycerol-3-phosphate dehydrogenase [NAD(+)], cytoplasmic (GPD1)
2. Docosahexaenoyl-CoA + Glycerol 3-phosphate => Coenzyme A + LPA(22:6(4Z,7Z,10Z,13Z,16Z,19Z)/0:0); catalyst: Glycerol-3-phosphate acyltransferase 1, mitochondrial (GPAM)
3. Eicosapentaenoyl-CoA + LPA(22:6(4Z,7Z,10Z,13Z,16Z,19Z)/0:0) => Coenzyme A + PA(22:6(4Z,7Z,10Z,13Z,16Z,19Z)/20:5(5Z,8Z,11Z,14Z,17Z)); catalyst: 1-acyl-sn-glycerol-3-phosphate acyltransferase alpha (AGPAT1)
4. Water + PA(22:6(4Z,7Z,10Z,13Z,16Z,19Z)/20:5(5Z,8Z,11Z,14Z,17Z)) => DG(22:6(4Z,7Z,10Z,13Z,16Z,19Z)/20:5(5Z,8Z,11Z,14Z,17Z)/0:0) + Phosphate; catalyst: Phosphatidate phosphatase LPIN1 (LPIN1)
5. Docosahexaenoyl-CoA + DG(22:6(4Z,7Z,10Z,13Z,16Z,19Z)/20:5(5Z,8Z,11Z,14Z,17Z)/0:0) => Coenzyme A + TG(22:6(4Z,7Z,10Z,13Z,16Z,19Z)/20:5(5Z,8Z,11Z,14Z,17Z)/22:6(4Z,7Z,10Z,13Z,16Z,19Z))[iso3]; catalyst: Diacylglycerol O-acyltransferase 1 (DGAT1)

## Linked pathways
Glycolysis via Dihydroxyacetone phosphate

## Proteins
Glycerol-3-phosphate acyltransferase 1, mitochondrial (GPAM, Q9HCL2); Glycerol-3-phosphate dehydrogenase [NAD(+)], cytoplasmic (GPD1, P21695); 1-acyl-sn-glycerol-3-phosphate acyltransferase alpha (AGPAT1, Q99943); Diacylglycerol O-acyltransferase 1 (DGAT1, O75907); Phosphatidate phosphatase LPIN1 (LPIN1, Q14693)

## Metabolites
Coenzyme A; DG(22:6(4Z,7Z,10Z,13Z,16Z,19Z)/20:5(5Z,8Z,11Z,14Z,17Z)/0:0); Dihydroxyacetone phosphate; Docosahexaenoyl-CoA; Eicosapentaenoyl-CoA; Glycerol 3-phosphate; Hydrogen Ion; LPA(22:6(4Z,7Z,10Z,13Z,16Z,19Z)/0:0); NAD; NADH; PA(22:6(4Z,7Z,10Z,13Z,16Z,19Z)/20:5(5Z,8Z,11Z,14Z,17Z)); Phosphate; TG(22:6(4Z,7Z,10Z,13Z,16Z,19Z)/20:5(5Z,8Z,11Z,14Z,17Z)/22:6(4Z,7Z,10Z,13Z,16Z,19Z))[iso3]; Water

## References
PMID 18238778, PMID 21873652, PMID 16214399, PMID 8944226, PMID 24549054, PMID 7772607, PMID 14702039, PMID 17974005